AGORA2 Acinetobacter baumannii OIFC189: genome-scale metabolic model of Acinetobacter baumannii OIFC189 (version 2.01)
AGORA2 reconstructs the metabolism of human-associated microbes: drafts from KBase/ModelSEED refined with the DEMETER pipeline (Heinken et al. 2023, PMID 36658342).

The model has 1564 reactions, 1362 metabolites and 815 genes. Metabolites by compartment: cytosol 1072, extracellular space 145, periplasm 145.

Subsystems (reactions, genes):
- Transport, periplasmatic: 310, 0
- Glycerophospholipid metabolism: 182, 24
- Exchange/demand reaction: 160, 107
- Fatty acid synthesis: 131, 28
- Nucleotide interconversion: 56, 35
- Valine, leucine, and isoleucine metabolism: 36, 46
- Cell wall biosynthesis: 34, 19
- Lipopolysaccharide biosynthesis: 30, 11
- Arginine and proline metabolism: 26, 31
- Glycolysis/gluconeogenesis: 25, 36
- Folate metabolism: 24, 21
- Methionine and cysteine metabolism: 22, 25
- Glycine, serine, alanine, and threonine metabolism: 22, 28
- Ubiquinone and other terpenoid-quinone biosynthesis: 20, 8
- Citric acid cycle: 19, 22
- NAD metabolism: 19, 19
- Reactions with no subsystem: 19, 7
- Pyruvate metabolism: 18, 27
- Peptide metabolism: 18, 6
- Phenylalanine metabolism: 18, 25
- Histidine metabolism: 17, 24
- Pentose phosphate pathway: 16, 14
- Biotin metabolism: 15, 7
- Terpenoid backbone biosynthesis: 14, 8
- Glyoxylate and dicarboxylate metabolism: 14, 17
- Purine catabolism: 13, 13
- Vitamin B12 metabolism: 13, 8
- Thiamine metabolism: 13, 14
- Vitamin B2 metabolism: 13, 13
- Butanoate metabolism: 12, 24
- Purine synthesis: 12, 11
- Benzoate degradation: 11, 18
- Tryptophan metabolism: 11, 21
- CoA synthesis: 11, 8
- Lysine metabolism: 10, 16
- Vitamin B6 metabolism: 10, 9
- Glutamate metabolism: 10, 13
- Alanine and aspartate metabolism: 10, 19
- Tyrosine metabolism: 9, 14
- Aminosugar metabolism: 9, 10
- Pyrimidine synthesis: 9, 17
- Heme synthesis: 9, 8
- Propanoate metabolism: 8, 10
- Fatty acid oxidation: 8, 11
- Sulfur metabolism: 8, 13
- Pyrimidine catabolism: 8, 5
- Glutathione metabolism: 7, 11
- Urea cycle: 7, 8
- Drug metabolism: 6, 2
- Beta-alanine metabolism: 5, 9
- Unassigned: 5, 4
- Pentose and glucuronate interconversions: 4, 6
- Naphthalene degradation: 4, 3
- Others: 4, 8
- Tetrahydrobiopterin metabolism: 3, 3
- Cholesterol metabolism: 3, 2
- Fructose and mannose metabolism: 3, 4
- Nucleotide salvage pathway: 3, 2
- Inositol phosphate metabolism: 3, 1
- Nitrogen metabolism: 3, 2
- ROS detoxification: 3, 9
- Polycyclic aromatic hydrocarbon degradation: 2, 2
- Nucleotide sugar metabolism: 2, 0
- Galactose metabolism: 2, 3
- tRNA Charging: 2, 2
- Starch and sucrose metabolism: 2, 2
- Carbon fixation pathways in prokaryotes: 1, 6
- Aminobenzoate degradation: 1, 1
- Phosphonate and phosphinate metabolism: 1, 1
- Ascorbate and aldarate metabolism: 1, 1
- Miscellaneous: 1, 2
- Biosynthesis of siderophore group nonribosomal peptides: 1, 1
- Transport, extracellular: 1, 1
- Aminophosphonate metabolism: 1, 1
- Oxidative phosphorylation: 1, 1